AGORA2 Klebsiella pneumoniae subsp pneumoniae WGLW2: Purine synthesis
Organism: Klebsiella pneumoniae subsp pneumoniae WGLW2
13 reactions and 19 genes.
Reactions are grouped by the subsystem they have in other AGORA2 strains.

reaction | equation | compartment | EC | gene rule | PMID
adenylsuccinate lyase | N6-(1,2-Dicarboxyethyl)-AMP <=> AMP + Fumarate | cytoplasm | 4.3.2.2 | WP_004176557.1 or HMPREF1306_RS17770 or WP_004176557.1 or HMPREF1306_RS17770 | -
adenylosuccinate lyase | (S)-2-[5-Amino-1-(5-phospho-D-ribosyl)imidazole-4-carboxamido]succinate <=> 5-Amino-1-(5-Phospho-D-ribosyl)imidazole-4-carboxamide + Fumarate | cytoplasm | 4.3.2.2 | WP_004176557.1 or HMPREF1306_RS17770 or HMPREF1306_RS17770 or WP_004176557.1 | -
Phosphoribosylaminoimidazolecarboxamide Formyltransferase | 10-Formyltetrahydrofolate + 5-Amino-1-(5-Phospho-D-ribosyl)imidazole-4-carboxamide <=> 5-Formamido-1-(5-phospho-D-ribosyl)imidazole-4-carboxamide + 5,6,7,8-Tetrahydrofolate | cytoplasm | 2.1.2.3 | HMPREF1306_RS25965 and HMPREF1306_RS25965 | -
IMP Cyclohydrolase | Water + IMP <=> 5-Formamido-1-(5-phospho-D-ribosyl)imidazole-4-carboxamide | cytoplasm | 2.1.2.3, 3.5.4.10 | HMPREF1306_RS25965 and HMPREF1306_RS25965 | -
Glutamine Phosphoribosyldiphosphate Amidotransferase | L-glutamine + Water + 5-Phospho-alpha-D-ribose 1-diphosphate => L-glutamate + Diphosphate + 5-Phospho-beta-D-ribosylamine | cytoplasm | 2.4.2.14 | HMPREF1306_RS10060 or WP_004180758.1 or HMPREF1306_RS17175 | -
phosphoribosylglycinamide synthetase | ATP + Glycine + 5-Phospho-beta-D-ribosylamine => ADP + N1-(5-Phospho-D-ribosyl)glycinamide + proton + hydrogenphosphate | cytoplasm | 6.3.4.13 | HMPREF1306_RS25970 or WP_004178240.1 | -
phosphoribosylglycinamide formyltransferase, irreversible | 10-Formyltetrahydrofolate + N1-(5-Phospho-D-ribosyl)glycinamide => N2-Formyl-N1-(5-phospho-D-ribosyl)glycinamide + proton + 5,6,7,8-Tetrahydrofolate | cytoplasm | 2.1.2.2 | HMPREF1306_RS09440 or WP_004145656.1 or WP_004145656.1 or HMPREF1306_RS09440 | -
Phosphoribosylformylglycinamidine Synthase | ATP + N2-Formyl-N1-(5-phospho-D-ribosyl)glycinamide + L-glutamine + Water => ADP + 2-(Formamido)-N1-(5-phospho-D-ribosyl)acetamidine + L-glutamate + proton + hydrogenphosphate | cytoplasm | 6.3.5.3 | HMPREF1306_RS09170 and unknown gene and HMPREF1306_RS09170 | -
phosphoribosylaminoimidazole synthase | ATP + 2-(Formamido)-N1-(5-phospho-D-ribosyl)acetamidine => ADP + 5-amino-1-(5-phospho-D-ribosyl)imidazole + 2 proton + hydrogenphosphate | cytoplasm | 6.3.3.1 | WP_004180872.1 or HMPREF1306_RS09445 or WP_004180872.1 or HMPREF1306_RS09445 | -
Phosphoribosylaminoimidazole carboxylase | 5-amino-1-(5-phospho-D-ribosyl)imidazole + ATP + Bicarbonate => 5-amino-1-(5-phospho-D-ribosyl)imidazole-4-carboxylate + ADP + proton + hydrogenphosphate | cytoplasm | 4.1.1.21 | HMPREF1306_RS21415 and HMPREF1306_RS21420 | -
phosphoribosylaminoimidazolesuccinocarboxamide synthase | 5-amino-1-(5-phospho-D-ribosyl)imidazole-4-carboxylate + L-aspartate + ATP => (S)-2-[5-Amino-1-(5-phospho-D-ribosyl)imidazole-4-carboxamido]succinate + ADP + proton + hydrogenphosphate | cytoplasm | 6.3.2.6 | HMPREF1306_RS09515 or WP_004180872.1 or HMPREF1306_RS09445 | -
GAR transformylase-T | ATP + Formate + N1-(5-Phospho-D-ribosyl)glycinamide => ADP + N2-Formyl-N1-(5-phospho-D-ribosyl)glycinamide + proton + hydrogenphosphate | cytoplasm | 2.1.2.- | WP_004180435.1 or HMPREF1306_RS11780 | -
Insosine Kinase | ATP + Inosine => ADP + proton + IMP | cytoplasm | 2.7.1.73 | HMPREF1306_RS21505 | -

Genes: WP_004176557.1, HMPREF1306_RS17770, HMPREF1306_RS25965, HMPREF1306_RS21415, HMPREF1306_RS21420, HMPREF1306_RS09440, WP_004145656.1, WP_004180435.1, HMPREF1306_RS11780, HMPREF1306_RS10060, WP_004180758.1, HMPREF1306_RS17175, HMPREF1306_RS21505, HMPREF1306_RS25970, WP_004178240.1, WP_004180872.1, HMPREF1306_RS09445, HMPREF1306_RS09515, HMPREF1306_RS09170